KBase model GCF_001652485.1: Transport, extracellular
Organism: Brucella pseudogrignonensis
3 reactions and 3 genes.
The model file names no subsystems; reactions are grouped by the subsystem or pathway that their identifiers have in BiGG, VMH, KEGG or MetaCyc, so a group may be only a fragment of its pathway.

1. L-lactate reversible transport via proton symport
   H+ [extracellular space] + L-Lactate [extracellular space] <-> H+ [cytosol] + L-Lactate [cytosol]
   Genes: A8A54_RS09295

2. phosphate transport in/out via three Na+ symporter, EC 2.A.58.-.-
   Phosphate [extracellular space] + 3 Na+ [extracellular space] <-> Phosphate [cytosol] + 3 Na+ [cytosol]
   Genes: A8A54_RS21850 and A8A54_RS06965

3. calcium transport in/out via proton antiporter, EC 2.A.19.-.-
   Ca2+ [extracellular space] + H+ [cytosol] -> Ca2+ [cytosol] + H+ [extracellular space]